Tryptophan metabolism in Cronobacter sakazakii 680
Subsystem of AGORA2 Cronobacter sakazakii 680, a genome-scale metabolic model of Cronobacter sakazakii 680, version 2.01. It holds 16 reactions and 21 genes.

1. 5-Hydroxy-L-Tryptophan Decarboxy-Lyase, EC 4.1.1.28
   5-hydroxy-L-tryptophan + H+ => CO2 + Serotonin  (cytosol)
   Genes: WP_029039319.1 or BN126_RS11500

2. 5-Hydroxykynurenamine Decarboxy-Lyase, EC 4.1.1.28
   5-hydroxykynurenine + H+ => 5-Hydroxykynurenamine + CO2  (cytosol)
   Genes: WP_029039319.1 or BN126_RS11500

3. Acetyl Coenzyme A C-Acetyltransferase, EC 2.3.1.9
   2 Acetyl-CoA <=> Acetoacetyl-CoA + CoA  (cytosol)
   Genes: (fadI or BN126_RS04540 or BN126_RS12920 or fadA) or (BN126_RS04540 or CsakCS931_RS19910 or BN126_RS12920 or BN126_RS11430)

4. anthranilate synthase, EC 4.1.3.27
   chorismate + L-glutamine => anthranilate + L-glutamate + H+ + Pyruvate  (cytosol)
   Genes: BN126_RS14140 and BN126_RS14135

5. anthranilate phosphoribosyltransferase, EC 2.4.2.18
   anthranilate + 5-Phospho-alpha-D-ribose 1-diphosphate => Diphosphate + N-(5-Phospho-D-ribosyl)anthranilate  (cytosol)
   Genes: BN126_RS14135

6. phosphoribosylanthranilate isomerase, EC 5.3.1.24
   N-(5-Phospho-D-ribosyl)anthranilate <=> 1-(2-Carboxyphenylamino)-1-deoxy-D-ribulose 5-phosphate  (cytosol)
   Genes: BN126_RS14130

7. indole-3-glycerol-phosphate synthase, EC 4.1.1.48
   1-(2-Carboxyphenylamino)-1-deoxy-D-ribulose 5-phosphate + H+ => C-(3-Indolyl)-glycerol 3-phosphate + CO2 + H2O  (cytosol)
   Genes: BN126_RS14130

8. tryptophan synthase (indoleglycerol phosphate), EC 4.2.1.20
   C-(3-Indolyl)-glycerol 3-phosphate + L-serine => Glyceraldehyde 3-phosphate + H2O + L-tryptophan  (cytosol)
   Genes: (BN126_RS14125 and BN126_RS14120) or BN126_RS12675

9. (1S,2R)-1-C-(indol-3-yl)glycerol 3-phosphate, EC 4.2.1.20
   C-(3-Indolyl)-glycerol 3-phosphate <=> Glyceraldehyde 3-phosphate + Indole  (cytosol)
   Genes: (BN126_RS14125 and BN126_RS14120) or BN126_RS12675

10. tryptophan synthase (indole), EC 4.2.1.122, 4.2.1.20
   Indole + L-serine => H2O + L-tryptophan  (cytosol)
   Genes: (BN126_RS14120 and BN126_RS14125) or BN126_RS12675

11. L-Tryptophan Decarboxy-Lyase, EC 4.1.1.28
   H+ + L-tryptophan => CO2 + Tryptamine  (cytosol)
   Genes: BN126_RS11500 or WP_029039319.1

12. anthranilate synthase 2, EC 4.1.3.27
   chorismate + Ammonium => anthranilate + H2O + H+ + Pyruvate  (cytosol)
   Genes: BN126_RS14140 and BN126_RS14135

13. 5-(2-Formylethyl)-4,6-dihydroxypicolinate: NADP+ Oxidoreductase
   5-(beta-Formylethyl)-4,6-dihydroxypicolinate + H2O + NADP+ <=> 5-(beta-Carboxyethyl)-4,6-dihydroxypicolinate + 2 H+ + NADPH  (cytosol)
   Genes: CsakCS931_RS02060 or WP_007899850.1 or BN126_RS03800

14. 5-(2-Formylethyl)-4,6-dihydroxypicolinate: NAD+ Oxidoreductase
   5-(beta-Formylethyl)-4,6-dihydroxypicolinate + H2O + NAD+ <=> 5-(beta-Carboxyethyl)-4,6-dihydroxypicolinate + 2 H+ + NADH  (cytosol)
   Genes: CsakCS931_RS02060 or BN126_RS03800 or WP_007899850.1

15. Catalase, EC 1.11.1.6
   2 3-hydroxyanthranilate + 4 O2 => Cinnavalininate + 2 Hydrogen peroxide + 4 H+ + 2 superoxide  (cytosol)
   Genes: katE or BN126_RS08690 or BN126_RS10115

16. Picolinic Acid Decarboxylase, EC 4.1.1.45
   cis,cis-2-amino-3-(3-oxoprop-1-enyl)but-2-enedioate + H+ => 2-aminomuconate 6-semialdehyde(1-) + CO2  (cytosol)
   Genes: pckA

Genes: WP_029039319.1, BN126_RS11500, fadI, BN126_RS04540, BN126_RS12920, fadA, CsakCS931_RS19910, BN126_RS11430, BN126_RS14135, BN126_RS14140, CsakCS931_RS02060, WP_007899850.1, BN126_RS03800, katE, BN126_RS08690, BN126_RS10115, BN126_RS14130, pckA, BN126_RS14125, BN126_RS14120, BN126_RS12675